Tyrosine metabolism in Blautia nov ERR1022302
Subsystem of AGORA2 Blautia nov ERR1022302, a genome-scale metabolic model of Blautia nov ERR1022302, version 2.01. It holds 3 reactions and 6 genes.

- NAD+ + Prephenate -> 3-(4-hydroxyphenyl)pyruvate + CO2 + NADH in the cytosol. prephenate dehydrogenase (EC 1.3.1.12), encoded by ERR1022302.contigs.RAST.CDS.4019.
- 2-Oxoglutarate + L-tyrosine <-> 3-(4-hydroxyphenyl)pyruvate + L-glutamate in the cytosol. Tyrosine Transaminase (EC 2.6.1.1, 2.6.1.5, 2.6.1.57, 2.6.1.9), encoded by (ERR1022302.contigs.RAST.CDS.3589 or ERR1022302.contigs.RAST.CDS.1457 or ERR1022302.contigs.RAST.CDS.3714 or ERR1022302.contigs.RAST.CDS.525) or ERR1022302.contigs.RAST.CDS.525 or (ERR1022302.contigs.RAST.CDS.2902 and unknown gene).
- NADP+ + Prephenate -> 3-(4-hydroxyphenyl)pyruvate + CO2 + NADPH in the cytosol. PrephenateNADP+ oxidoreductase(decarboxylating) (EC 1.3.1.13), encoded by ERR1022302.contigs.RAST.CDS.4019.

Genes: ERR1022302.contigs.RAST.CDS.4019, ERR1022302.contigs.RAST.CDS.3589, ERR1022302.contigs.RAST.CDS.1457, ERR1022302.contigs.RAST.CDS.3714, ERR1022302.contigs.RAST.CDS.525, ERR1022302.contigs.RAST.CDS.2902